# Cardiolipin Biosynthesis CL(10:0/10:0/22:0/26:1(11Z)) (PW003668)

Organism: Saccharomyces cerevisiae S288C
Source: YMDB

## Reactions of these enzymes among the pathway's metabolites
1. PA(10:0/10:0) + Hydrogen Ion + Cytidine triphosphate => Pyrophosphate + CDP-DG(10:0/10:0); enzyme: Phosphatidate cytidylyltransferase (CDS1), Phosphatidate cytidylyltransferase, mitochondrial (TAM41)
2. CDP-DG(10:0/10:0) + Glycerol 3-phosphate => PGP(10:0/10:0) + hydron + Cytidine monophosphate; enzyme: CDP-diacylglycerol--glycerol-3-phosphate 3-phosphatidyltransferase (PGS1)
3. PGP(10:0/10:0) + water => phosphate + PG(10:0/10:0); enzyme: Phosphatidylglycerophosphatase GEP4, mitochondrial (GEP4)
4. PG(10:0/10:0) + CDP-DG(22:0/26:1(11Z)) => Cytidine monophosphate + Hydrogen Ion + CL(10:0/10:0/22:0/26:1(11Z)); enzyme: Cardiolipin synthase (CRD1)
5. CL(10:0/10:0/22:0/26:1(11Z)) => 1-MLCL(0:0/10:0/10:0/22:0); enzyme: Cld1p (N1P9W4)
6. 2-MLCL(10:0/10:0/22:0/0:0) => CL(10:0/10:0/22:0/26:1(11Z)); enzyme: Taz1p (N1NWI7)

## Proteins
Probable 1-acyl-sn-glycerol-3-phosphate acyltransferase (SLC1, YDL052C, P33333); Glycerol-3-phosphate O-acyltransferase 1 (GPT1, YBL011W, P32784); Glycerol-3-phosphate O-acyltransferase 2 (GPT2, YKR067W, P36148); Lysophospholipid acyltransferase (ALE1, YOR175C, Q08548); CDP-diacylglycerol--glycerol-3-phosphate 3-phosphatidyltransferase (PGS1, YCL004W, P25578); Phosphatidate cytidylyltransferase (CDS1, YBR029C, P38221); Cardiolipin synthase (CRD1, YDL142C, Q07560); Lipase 5 (TGL5, YOR081C, Q12043); Lipase 4 (TGL4, YKR089C, P36165); Phosphatidylglycerophosphatase GEP4, mitochondrial (GEP4, YHR100C, P38812); Taz1p (N1NWI7); Cld1p (N1P9W4); Mitochondrial distribution and morphology protein 35 (MDM35, YKL053C-A, O60200); Mitochondrial distribution and morphology protein 10 (MDM10, YAL010C, P18409); Maintenance of mitochondrial morphology protein 1 (MMM1, YLL006W, P41800); Mitochondrial distribution and morphology protein 34 (MDM34, YGL219C, P53083); Phosphatidate cytidylyltransferase, mitochondrial (TAM41, YGR046W, P53230); Protein UPS1, mitochondrial (UPS1, YLR193C, Q05776); Lysophosphatidic acid:oleoyl-CoA acyltransferase 1 (LOA1, YPR139C, Q06508); Mitochondrial distribution and morphology protein 12 (MDM12, YOL009C, Q92328)

## Metabolites
Coenzyme A; Glycerol 3-phosphate; Pyrophosphate; LPA(16:0/0:0); Cytidine triphosphate; Palmityl-CoA; Dihydroxyacetone phosphate; Cytidine monophosphate; NADPH; NADP; hexadec-2-enoyl-CoA; palmitoyl-CoA; hydron; water; phosphate; PA(16:0/16:1(9Z)); CL(10:0/10:0/22:0/26:1(11Z)); 1-MLCL(0:0/10:0/10:0/22:0); 2-MLCL(10:0/10:0/22:0/0:0); CDP-DG(10:0/10:0); CDP-DG(22:0/26:1(11Z)); PA(10:0/10:0); Glycerone phosphate; PG(10:0/10:0); PGP(10:0/10:0)